A KEGG organism pathway
Organism: Cellulomonas palmilytica (Prokaryotes > Bacteria > Actinomycetota > Cellulomonas) (part 3 of 3)
Projected from a reference pathway through KEGG orthologs, so not all of it need apply to this organism.

Further reactions:
* 1,2-Diacyl-sn-glycerol <=> Phosphatidate. ATP + 1,2-Diacyl-sn-glycerol <=> ADP + Phosphatidate (R02240, EC 2.7.1.107). Catalysed by diacylglycerol kinase (ATP): F1D97_11420.
* ADP <=> ATP. ATP + NDP <=> ADP + Nucleoside triphosphate (R00331, EC 2.7.4.6). Catalysed by nucleoside-diphosphate kinase: ndk (F1D97_09500).
* L-Ornithine <=> L-Glutamate 5-semialdehyde. L-Ornithine + 2-Oxoglutarate <=> L-Glutamate 5-semialdehyde + L-Glutamate (R00667, EC 2.6.1.13). Catalysed by ornithine--oxo-acid transaminase: rocD (F1D97_06130).
* L-Glutamate 5-semialdehyde <=> L-Glutamyl 5-phosphate. L-Glutamate 5-semialdehyde + Orthophosphate + NADP+ <=> L-Glutamyl 5-phosphate + NADPH + H+ (R03313, EC 1.2.1.41). Catalysed by glutamate-5-semialdehyde dehydrogenase: F1D97_02290.
* N-Acetyl-L-glutamate 5-semialdehyde <=> N-Acetyl-L-glutamate 5-phosphate. N-Acetyl-L-glutamate 5-semialdehyde + Orthophosphate + NADP+ <=> N-Acetyl-L-glutamate 5-phosphate + NADPH + H+ (R03443, EC 1.2.1.38). Catalysed by N-acetyl-gamma-glutamyl-phosphate reductase: F1D97_10400.
* S-Adenosylmethioninamine + Putrescine <=> Spermidine. S-Adenosylmethioninamine + Putrescine <=> 5'-Methylthioadenosine + Spermidine (R01920, EC 2.5.1.16). Catalysed by spermidine synthase: F1D97_03955.
* sn-Glycerol 3-phosphate <=> Glycerone phosphate. sn-Glycerol 3-phosphate + NAD+ <=> Glycerone phosphate + NADH + H+ (R00842, EC 1.1.1.94). Catalysed by glycerol-3-phosphate dehydrogenase (NAD(P)+): F1D97_14375.
* sn-Glycerol 3-phosphate <=> Glycerone phosphate. sn-Glycerol 3-phosphate + NADP+ <=> Glycerone phosphate + NADPH + H+ (R00844, EC 1.1.1.94). Catalysed by glycerol-3-phosphate dehydrogenase (NAD(P)+): F1D97_14375.
* sn-Glycerol 3-phosphate <=> Glycerone phosphate. sn-Glycerol 3-phosphate + FAD <=> Glycerone phosphate + FADH2 (R00848, EC 1.1.5.3). Catalysed by glycerol-3-phosphate dehydrogenase: F1D97_05030.
* D-Ribulose 5-phosphate <=> D-Xylulose 5-phosphate (R01529, EC 5.1.3.1). Catalysed by ribulose-phosphate 3-epimerase: rpe (F1D97_11345).
* 2-Polyprenyl-6-methoxy-1,4-benzoquinone <=> 2-Polyprenyl-3-methyl-6-methoxy-1,4-benzoquinone. 2-Polyprenyl-6-methoxy-1,4-benzoquinone + S-Adenosyl-L-methionine <=> 2-Polyprenyl-3-methyl-6-methoxy-1,4-benzoquinone + S-Adenosyl-L-homocysteine (R08774). Catalysed by demethylmenaquinone methyltransferase / 2-methoxy-6-polyprenyl-1,4-benzoquinol methylase: F1D97_16710.
* D-Fructose 6-phosphate <=> D-Fructose 1,6-bisphosphate. ATP + D-Fructose 6-phosphate <=> ADP + D-Fructose 1,6-bisphosphate (R00756, EC 2.7.1.11). Catalysed by ATP-dependent phosphofructokinase / diphosphate-dependent phosphofructokinase: F1D97_11935.
* D-Fructose 1,6-bisphosphate <=> Glycerone phosphate + D-Glyceraldehyde 3-phosphate (R01068, EC 4.1.2.13). Catalysed by fructose-bisphosphate aldolase, class II: fbaA (F1D97_00565).
* D-Glyceraldehyde 3-phosphate <=> Glycerone phosphate (R01015, EC 5.3.1.1). Catalysed by triosephosphate isomerase (TIM): F1D97_11830.
* D-Glyceraldehyde 3-phosphate <=> 3-Phospho-D-glyceroyl phosphate. D-Glyceraldehyde 3-phosphate + Orthophosphate + NAD+ <=> 3-Phospho-D-glyceroyl phosphate + NADH + H+ (R01061, EC 1.2.1.12). Catalysed by glyceraldehyde 3-phosphate dehydrogenase (phosphorylating): gap (F1D97_11840).
* D-Glyceraldehyde 3-phosphate + D-Fructose 6-phosphate <=> D-Erythrose 4-phosphate + D-Xylulose 5-phosphate. D-Fructose 6-phosphate + D-Glyceraldehyde 3-phosphate <=> D-Erythrose 4-phosphate + D-Xylulose 5-phosphate (R01067, EC 2.2.1.1). Catalysed by transketolase: F1D97_11790.
* D-Glyceraldehyde 3-phosphate + Sedoheptulose 7-phosphate <=> D-Xylulose 5-phosphate + D-Ribose 5-phosphate. Sedoheptulose 7-phosphate + D-Glyceraldehyde 3-phosphate <=> D-Ribose 5-phosphate + D-Xylulose 5-phosphate (R01641, EC 2.2.1.1). Catalysed by transketolase: F1D97_11790.
* D-Ribose 5-phosphate <=> 5-Phospho-alpha-D-ribose 1-diphosphate. ATP + D-Ribose 5-phosphate <=> AMP + 5-Phospho-alpha-D-ribose 1-diphosphate (R01049, EC 2.7.6.1). Catalysed by ribose-phosphate pyrophosphokinase: F1D97_06645.
* D-Ribose 5-phosphate <=> D-Ribulose 5-phosphate (R01056, EC 5.3.1.6). Catalysed by ribose 5-phosphate isomerase B: F1D97_09230.
* D-Glyceraldehyde 3-phosphate + Sedoheptulose 7-phosphate <=> D-Erythrose 4-phosphate + D-Fructose 6-phosphate. Sedoheptulose 7-phosphate + D-Glyceraldehyde 3-phosphate <=> D-Erythrose 4-phosphate + D-Fructose 6-phosphate (R08575, EC 2.2.1.2). Catalysed by transaldolase: tal (F1D97_11795).
* D-Fructose 6-phosphate <=> D-Fructose 1,6-bisphosphate. Diphosphate + D-Fructose 6-phosphate <=> Orthophosphate + D-Fructose 1,6-bisphosphate (R00764, EC 2.7.1.90). Catalysed by diphosphate-dependent phosphofructokinase: F1D97_12770; ATP-dependent phosphofructokinase / diphosphate-dependent phosphofructokinase: F1D97_11935.
* L-2-Aminoadipate <=> 2-Oxoadipate. L-2-Aminoadipate + 2-Oxoglutarate <=> 2-Oxoadipate + L-Glutamate (R01939, EC 2.6.1.39). Catalysed by 2-aminoadipate transaminase: F1D97_03380.
* 2-Oxoadipate <=> Glutaryl-CoA. 2-Oxoadipate + CoA + NAD+ <=> Glutaryl-CoA + CO2 + NADH + H+ (R01933, EC 1.2.1.-). Catalysed by dihydrolipoyl dehydrogenase: lpdA.
* Deacetylcephalosporin C <=> Cephalosporin C. Cephalosporin C + H2O <=> Deacetylcephalosporin C + Acetate (R03062, EC 3.1.1.41). Catalysed by cephalosporin-C deacetylase: F1D97_06920.
* Indole <=> L-Tryptophan. L-Serine + Indole <=> L-Tryptophan + H2O (R00674, EC 4.2.1.20). Catalysed by tryptophan synthase alpha chain: F1D97_11105; tryptophan synthase beta chain: trpB; tryptophan synthase beta chain: F1D97_10370.
* S-Adenosyl-L-methionine <=> S-Adenosylmethioninamine. S-Adenosyl-L-methionine + H+ <=> S-Adenosylmethioninamine + CO2 (R00178, EC 4.1.1.50). Catalysed by S-adenosylmethionine decarboxylase: F1D97_03940.
* Urea <=> Urea-1-carboxylate. ATP + Urea + HCO3- <=> ADP + Orthophosphate + Urea-1-carboxylate (R00774, EC 6.3.4.6). Catalysed by urea/guanidine carboxylase: uca (F1D97_05790).
* Propanoyl-CoA <=> (S)-Methylmalonyl-CoA. ATP + Propanoyl-CoA + HCO3- <=> ADP + Orthophosphate + (S)-Methylmalonyl-CoA (R01859, EC 6.4.1.3). Catalysed by acetyl-CoA/propionyl-CoA/long-chain acyl-CoA carboxylase, biotin carboxylase, biotin carboxyl carrier protein: F1D97_07465; propionyl-CoA/long-chain acyl-CoA carboxylase carboxyl transferase subunit: F1D97_07495.
* Prephenate <=> 3-(4-Hydroxyphenyl)pyruvate. Prephenate + NAD+ <=> 3-(4-Hydroxyphenyl)pyruvate + CO2 + NADH + H+ (R01728, EC 1.3.1.12). Catalysed by prephenate dehydrogenase: F1D97_11755.
* Isocitrate <=> Oxalosuccinate. Isocitrate + NADP+ <=> Oxalosuccinate + NADPH + H+ (R01899, EC 1.1.1.42). Catalysed by isocitrate dehydrogenase: F1D97_15580.
* Oxalosuccinate <=> 2-Oxoglutarate. Oxalosuccinate <=> 2-Oxoglutarate + CO2 (R00268, EC 1.1.1.42). Catalysed by isocitrate dehydrogenase: F1D97_15580.
* (S)-Malate <=> Oxaloacetate. (S)-Malate + Quinone <=> Oxaloacetate + Hydroquinone (R00361, EC 1.1.5.4). Catalysed by malate dehydrogenase (quinone): mqo (F1D97_11640).
* (S)-Malate <=> Fumarate. (S)-Malate <=> Fumarate + H2O (R01082, EC 4.2.1.2). Catalysed by fumarate hydratase, class II: F1D97_07030.
* D-Glucose 1-phosphate <=> alpha-D-Glucose 6-phosphate (R00959, EC 5.4.2.2). Catalysed by phosphoglucomutase: F1D97_04540.
* alpha-D-Glucose 6-phosphate <=> beta-D-Glucose 6-phosphate (R02739, EC 5.3.1.9). Catalysed by glucose-6-phosphate isomerase: pgi (F1D97_08930).
* beta-D-Glucose 6-phosphate <=> D-Glucono-1,5-lactone 6-phosphate. beta-D-Glucose 6-phosphate + NADP+ <=> D-Glucono-1,5-lactone 6-phosphate + NADPH + H+ (R02736, EC 1.1.1.363, 1.1.1.49). Catalysed by glucose-6-phosphate 1-dehydrogenase: F1D97_11800.
* D-Glucono-1,5-lactone 6-phosphate <=> 6-Phospho-D-gluconate. D-Glucono-1,5-lactone 6-phosphate + H2O <=> 6-Phospho-D-gluconate (R02035, EC 3.1.1.31). Catalysed by 6-phosphogluconolactonase: pgl (F1D97_11810).
* 6-Phospho-D-gluconate <=> D-Ribulose 5-phosphate. 6-Phospho-D-gluconate + NADP+ <=> D-Ribulose 5-phosphate + CO2 + NADPH + H+ (R01528, EC 1.1.1.44). Catalysed by 6-phosphogluconate dehydrogenase: gnd (F1D97_03320), gndA (F1D97_12490).
* 6-Phospho-D-gluconate <=> D-Ribulose 5-phosphate. 6-Phospho-D-gluconate + NAD+ <=> D-Ribulose 5-phosphate + CO2 + NADH + H+ (R10221, EC 1.1.1.343). Catalysed by 6-phosphogluconate dehydrogenase: gnd, gndA.
* beta-D-Glucose 6-phosphate <=> D-Glucono-1,5-lactone 6-phosphate. beta-D-Glucose 6-phosphate + NAD+ <=> D-Glucono-1,5-lactone 6-phosphate + NADH + H+ (R10907, EC 1.1.1.363). Catalysed by glucose-6-phosphate 1-dehydrogenase: F1D97_11800.
* alpha-D-Glucose 6-phosphate <=> beta-D-Fructose 6-phosphate (R02740, EC 5.3.1.9). Catalysed by glucose-6-phosphate isomerase: pgi.
* alpha-D-Glucose 6-phosphate <=> D-Fructose 6-phosphate (R13199, EC 5.3.1.9). Catalysed by glucose-6-phosphate isomerase: pgi.
* D-Glucose 1-phosphate <=> D-Glucose 6-phosphate (R08639, EC 5.4.2.2). Catalysed by phosphoglucomutase: F1D97_04540.
* D-Glucose 6-phosphate <=> D-Glucose. ATP + D-Glucose <=> ADP + D-Glucose 6-phosphate (R00299, EC 2.7.1.2). Catalysed by glucokinase: F1D97_04440, F1D97_08960, F1D97_12785.
* D-Gluconic acid <=> 6-Phospho-D-gluconate. ATP + D-Gluconic acid <=> ADP + 6-Phospho-D-gluconate (R01737, EC 2.7.1.12). Catalysed by gluconokinase: F1D97_00805.
* D-Glucose 6-phosphate <=> D-Fructose 6-phosphate (R00771, EC 5.3.1.9). Catalysed by glucose-6-phosphate isomerase: pgi.
* D-Glucose 6-phosphate <=> 1D-myo-Inositol 3-phosphate (R07324, EC 5.5.1.4). Catalysed by myo-inositol-1-phosphate synthase: F1D97_03445.
* 1D-myo-Inositol 3-phosphate <=> myo-Inositol. 1D-myo-Inositol 3-phosphate + H2O <=> myo-Inositol + Orthophosphate (R01187, EC 3.1.3.25). Catalysed by myo-inositol-1(or 4)-monophosphatase: F1D97_12660.
* Starch <=> D-Glucose 1-phosphate. Starch + Orthophosphate <=> Amylose + D-Glucose 1-phosphate (R02111, EC 2.4.1.1). Catalysed by glycogen phosphorylase: F1D97_04855; 4-alpha-glucanotransferase: malQ (F1D97_09200).
* Starch <=> Maltose + Dextrin. Starch <=> Dextrin + Maltose (R02112, EC 3.2.1.1). Catalysed by alpha-amylase: F1D97_13720, F1D97_16540; maltose alpha-D-glucosyltransferase / alpha-amylase: treS (F1D97_07975).
* Maltodextrin <=> Maltose. Maltodextrin + H2O <=> Maltose (R11262, EC 3.2.1.1). Catalysed by alpha-amylase: F1D97_13720, F1D97_16540; maltose alpha-D-glucosyltransferase / alpha-amylase: treS.
* L-Homoserine <=> O-Succinyl-L-homoserine. Succinyl-CoA + L-Homoserine <=> CoA + O-Succinyl-L-homoserine (R01777, EC 2.3.1.46). Catalysed by homoserine O-acetyltransferase/O-succinyltransferase: F1D97_05315.
* O-Succinyl-L-homoserine <=> Succinate + L-Cystathionine. O-Succinyl-L-homoserine + L-Cysteine <=> L-Cystathionine + Succinate (R03260, EC 2.5.1.48). Catalysed by cystathionine gamma-synthase: F1D97_13225, F1D97_14355.
* Succinate <=> Succinyl-CoA. ATP + Succinate + CoA <=> ADP + Orthophosphate + Succinyl-CoA (R00405, EC 6.2.1.5). Catalysed by succinyl-CoA synthetase alpha subunit: sucD (F1D97_15615); succinyl-CoA synthetase beta subunit: sucC (F1D97_15620).
* Succinate <=> Fumarate. Quinone + Succinate <=> Hydroquinone + Fumarate (R02164, EC 1.3.5.1). Catalysed by succinate dehydrogenase flavoprotein subunit: F1D97_00740, F1D97_07345; succinate dehydrogenase iron-sulfur subunit: F1D97_07340; succinate dehydrogenase cytochrome b subunit: sdhC (F1D97_07355); succinate dehydrogenase membrane anchor subunit: F1D97_07350.
* L-Threonine <=> Glycine. L-Threonine <=> Glycine + Acetaldehyde (R00751, EC 4.1.2.48). Catalysed by threonine aldolase: F1D97_11590.
* L-Threonine <=> 2-Oxobutanoate. L-Threonine <=> 2-Oxobutanoate + Ammonia (R00996, EC 4.3.1.19). Catalysed by threonine dehydratase: F1D97_06955.
* Penicillin <=> 6-Aminopenicillanate. Penicillin + H2O <=> Carboxylate + 6-Aminopenicillanate (R02170, EC 3.5.1.11). Catalysed by penicillin G amidase: F1D97_04875, F1D97_06465.
* Fe-coproporphyrin III <=> Coproporphyrin III. Fe-coproporphyrin III + 2 H+ <=> Coproporphyrin III + Fe2+ (R11329, EC 4.99.1.9). Catalysed by protoporphyrin/coproporphyrin ferrochelatase: F1D97_14885.
* Aminofructose 6-phosphate <=> Iminoerythrose 4-phosphate. Aminofructose 6-phosphate + D-Ribose 5-phosphate <=> Iminoerythrose 4-phosphate + Sedoheptulose 7-phosphate (R06590, EC 2.2.1.1). Catalysed by transketolase: F1D97_11790.
* AMP <=> ADP. ATP + AMP <=> 2 ADP (R00127, EC 2.7.4.3). Catalysed by adenylate kinase: F1D97_16160.
* IMP <=> 1-(5'-Phosphoribosyl)-5-formamido-4-imidazolecarboxamide. IMP + H2O <=> 1-(5'-Phosphoribosyl)-5-formamido-4-imidazolecarboxamide (R01127, EC 3.5.4.10). Catalysed by phosphoribosylaminoimidazolecarboxamide formyltransferase / IMP cyclohydrolase: purH (F1D97_15600).
* IMP <=> Xanthosine 5'-phosphate. IMP + NAD+ + H2O <=> Xanthosine 5'-phosphate + NADH + H+ (R01130, EC 1.1.1.205). Catalysed by IMP dehydrogenase: F1D97_15780, guaB (F1D97_15800).
* Xanthosine 5'-phosphate <=> Xanthine. Xanthosine 5'-phosphate + Diphosphate <=> Xanthine + 5-Phospho-alpha-D-ribose 1-diphosphate (R02142, EC 2.4.2.8). Catalysed by hypoxanthine phosphoribosyltransferase: hpt (F1D97_05350).
* Xanthosine 5'-phosphate <=> Xanthosine. Xanthosine 5'-phosphate + H2O <=> Xanthosine + Orthophosphate (R02719, EC 3.1.3.5). Catalysed by 5'-nucleotidase: F1D97_00585.
* Xanthosine <=> Xanthine. Xanthosine + Orthophosphate <=> Xanthine + alpha-D-Ribose 1-phosphate (R02297, EC 2.4.2.1). Catalysed by purine-nucleoside phosphorylase: F1D97_07420.
* Sulfate <=> Adenylyl sulfate. ATP + Sulfate <=> Diphosphate + Adenylyl sulfate (R00529, EC 2.7.7.4). Catalysed by sulfate adenylyltransferase subunit 1: F1D97_12465, F1D97_14695; sulfate adenylyltransferase subunit 2: cysD (F1D97_12460), cysD (F1D97_14700); sulfate adenylyltransferase: cysC (F1D97_14725).
* (S)-Lactate <=> Pyruvate. (S)-Lactate + NAD+ <=> Pyruvate + NADH + H+ (R00703, EC 1.1.1.27). Catalysed by L-lactate dehydrogenase: F1D97_05835, F1D97_10005.
* Ethanol <=> Acetaldehyde. Ethanol + NAD+ <=> Acetaldehyde + NADH + H+ (R00754, EC 1.1.1.1). Catalysed by acetaldehyde dehydrogenase / alcohol dehydrogenase: adhE (F1D97_07575).
* 5-Phosphoribosylamine <=> 5-Phospho-alpha-D-ribose 1-diphosphate. 5-Phosphoribosylamine + Diphosphate + L-Glutamate <=> L-Glutamine + 5-Phospho-alpha-D-ribose 1-diphosphate + H2O (R01072, EC 2.4.2.14). Catalysed by amidophosphoribosyltransferase: F1D97_00225.
* L-Leucine <=> 4-Methyl-2-oxopentanoate. L-Leucine + 2-Oxoglutarate <=> 4-Methyl-2-oxopentanoate + L-Glutamate (R01090, EC 2.6.1.42). Catalysed by branched-chain amino acid aminotransferase: F1D97_08210, F1D97_12205.
* Butanoyl-CoA <=> Crotonoyl-CoA. Butanoyl-CoA + FAD <=> FADH2 + Crotonoyl-CoA (R01175, EC 1.3.3.6). Catalysed by acyl-CoA oxidase: F1D97_00395.
* alpha-D-Glucose <=> beta-D-Glucose (R01602, EC 5.1.3.3). Catalysed by aldose 1-epimerase: F1D97_08495.
* beta-D-Glucose <=> beta-D-Glucose 6-phosphate. ATP + beta-D-Glucose <=> ADP + beta-D-Glucose 6-phosphate (R01600, EC 2.7.1.2). Catalysed by glucokinase: F1D97_04440, F1D97_08960, F1D97_12785.
* beta-D-Glucose <=> beta-D-Glucose 6-phosphate. Polyphosphate + beta-D-Glucose <=> Polyphosphate + beta-D-Glucose 6-phosphate (R02187, EC 2.7.1.63). Catalysed by polyphosphate glucokinase: F1D97_13155, F1D97_16095.
* Apo-[acyl-carrier protein] <=> Acyl-carrier protein. CoA + Apo-[acyl-carrier protein] <=> Adenosine 3',5'-bisphosphate + Acyl-carrier protein (R01625, EC 2.7.8.7). Catalysed by holo-[acyl-carrier protein] synthase: F1D97_15930.
* alpha-D-Glucose <=> alpha-D-Glucose 6-phosphate. ATP + alpha-D-Glucose <=> ADP + alpha-D-Glucose 6-phosphate (R01786, EC 2.7.1.2). Catalysed by glucokinase: F1D97_04440, F1D97_08960, F1D97_12785.
* alpha-D-Glucose <=> alpha-D-Glucose 6-phosphate. Polyphosphate + alpha-D-Glucose <=> Polyphosphate + alpha-D-Glucose 6-phosphate (R02189, EC 2.7.1.63). Catalysed by polyphosphate glucokinase: F1D97_13155, F1D97_16095.
* N-Acetylornithine <=> N-Acetyl-L-glutamate 5-semialdehyde. N-Acetylornithine + 2-Oxoglutarate <=> N-Acetyl-L-glutamate 5-semialdehyde + L-Glutamate (R02283, EC 2.6.1.11). Catalysed by acetylornithine/N-succinyldiaminopimelate aminotransferase: F1D97_10415.
* Prunasin <=> Mandelonitrile. Prunasin + H2O <=> Mandelonitrile + D-Glucose (R02558, EC 3.2.1.21). Catalysed by beta-glucosidase: F1D97_07165, F1D97_07780, F1D97_11695; beta-glucosidase: F1D97_06880, F1D97_07820.
* Prunasin <=> Amygdalin. Prunasin + D-Glucose <=> Amygdalin + H2O (R02985, EC 3.2.1.21). Catalysed by beta-glucosidase: F1D97_07165, F1D97_07780, F1D97_11695; beta-glucosidase: F1D97_06880, F1D97_07820.
* Links (S)-2-Methylbutanoyl-CoA and CoA. (S)-2-Methylbutanoyl-CoA + Enzyme N6-(dihydrolipoyl)lysine <=> CoA + [Dihydrolipoyllysine-residue (2-methylpropanoyl)transferase] S-(2-methylbutanoyl)dihydrolipoyllysine (R03174, EC 2.3.1.168). Catalysed by 2-oxoisovalerate dehydrogenase E2 component (dihydrolipoyl transacylase): F1D97_02835.
* 5-Phosphoribosylamine <=> 5'-Phosphoribosylglycinamide. ATP + 5-Phosphoribosylamine + Glycine <=> ADP + Orthophosphate + 5'-Phosphoribosylglycinamide (R04144, EC 6.3.4.13). Catalysed by phosphoribosylamine---glycine ligase: purD (F1D97_00525).
* 5'-Phosphoribosylglycinamide <=> 5'-Phosphoribosyl-N-formylglycinamide. 10-Formyltetrahydrofolate + 5'-Phosphoribosylglycinamide <=> Tetrahydrofolate + 5'-Phosphoribosyl-N-formylglycinamide (R04325, EC 2.1.2.2). Catalysed by phosphoribosylglycinamide formyltransferase 1: F1D97_03925.
* 5'-Phosphoribosyl-N-formylglycinamide <=> 2-(Formamido)-N1-(5'-phosphoribosyl)acetamidine. ATP + 5'-Phosphoribosyl-N-formylglycinamide + L-Glutamine + H2O <=> ADP + Orthophosphate + 2-(Formamido)-N1-(5'-phosphoribosyl)acetamidine + L-Glutamate (R04463, EC 6.3.5.3). Catalysed by phosphoribosylformylglycinamidine synthase subunit PurS: purS (F1D97_00490); phosphoribosylformylglycinamidine synthase subunit PurQ / glutaminase: purQ; phosphoribosylformylglycinamidine synthase subunit PurL: purL (F1D97_00375).
* 2-(Formamido)-N1-(5'-phosphoribosyl)acetamidine <=> Aminoimidazole ribotide. ATP + 2-(Formamido)-N1-(5'-phosphoribosyl)acetamidine <=> ADP + Orthophosphate + Aminoimidazole ribotide (R04208, EC 6.3.3.1). Catalysed by phosphoribosylformylglycinamidine cyclo-ligase: F1D97_00220.
* Aminoimidazole ribotide <=> 5-Carboxyamino-1-(5-phospho-D-ribosyl)imidazole. ATP + Aminoimidazole ribotide + HCO3- <=> ADP + Orthophosphate + 5-Carboxyamino-1-(5-phospho-D-ribosyl)imidazole (R07404, EC 6.3.4.18). Catalysed by 5-(carboxyamino)imidazole ribonucleotide synthase: F1D97_14785.
* 5-Carboxyamino-1-(5-phospho-D-ribosyl)imidazole <=> 1-(5-Phospho-D-ribosyl)-5-amino-4-imidazolecarboxylate (R07405, EC 5.4.99.18). Catalysed by 5-(carboxyamino)imidazole ribonucleotide mutase: purE (F1D97_14780).
* 1-(5-Phospho-D-ribosyl)-5-amino-4-imidazolecarboxylate <=> 1-(5'-Phosphoribosyl)-5-amino-4-(N-succinocarboxamide)-imidazole. ATP + 1-(5-Phospho-D-ribosyl)-5-amino-4-imidazolecarboxylate + L-Aspartate <=> ADP + Orthophosphate + 1-(5'-Phosphoribosyl)-5-amino-4-(N-succinocarboxamide)-imidazole (R04591, EC 6.3.2.6). Catalysed by phosphoribosylaminoimidazole-succinocarboxamide synthase: F1D97_00520.
* 1-(5'-Phosphoribosyl)-5-amino-4-(N-succinocarboxamide)-imidazole <=> 1-(5'-Phosphoribosyl)-5-amino-4-imidazolecarboxamide. 1-(5'-Phosphoribosyl)-5-amino-4-(N-succinocarboxamide)-imidazole <=> Fumarate + 1-(5'-Phosphoribosyl)-5-amino-4-imidazolecarboxamide (R04559, EC 4.3.2.2). Catalysed by adenylosuccinate lyase: purB (F1D97_02890).
* 1-(5'-Phosphoribosyl)-5-amino-4-imidazolecarboxamide <=> 1-(5'-Phosphoribosyl)-5-formamido-4-imidazolecarboxamide. 10-Formyltetrahydrofolate + 1-(5'-Phosphoribosyl)-5-amino-4-imidazolecarboxamide <=> Tetrahydrofolate + 1-(5'-Phosphoribosyl)-5-formamido-4-imidazolecarboxamide (R04560, EC 2.1.2.3). Catalysed by phosphoribosylaminoimidazolecarboxamide formyltransferase / IMP cyclohydrolase: purH.
* 2-Octaprenyl-6-methoxy-1,4-benzoquinone <=> 2-Octaprenyl-3-methyl-6-methoxy-1,4-benzoquinone. 2-Octaprenyl-6-methoxy-1,4-benzoquinone + S-Adenosyl-L-methionine <=> 2-Octaprenyl-3-methyl-6-methoxy-1,4-benzoquinone + S-Adenosyl-L-homocysteine (R04990). Catalysed by demethylmenaquinone methyltransferase / 2-methoxy-6-polyprenyl-1,4-benzoquinol methylase: F1D97_16710.
* Very-long-chain acyl-CoA <=> Very-long-chain alpha-carboxyacyl-CoA. ATP + Very-long-chain acyl-CoA + HCO3- <=> ADP + Orthophosphate + Very-long-chain alpha-carboxyacyl-CoA (R13256, EC 6.4.1.-). Catalysed by acetyl-CoA/propionyl-CoA/long-chain acyl-CoA carboxylase, biotin carboxylase, biotin carboxyl carrier protein: F1D97_07465; propionyl-CoA/long-chain acyl-CoA carboxylase carboxyl transferase subunit: F1D97_07495.
* Links Very-long-chain acyl-[acyl-carrier protein] and Very-long-chain trans-2-enoyl-[acyl-carrier protein]. Very-long-chain acyl-[acyl-carrier protein] + NAD+ <=> Very-long-chain trans-2-enoyl-[acyl-carrier protein] + NADH + H+ (R13265, EC 1.3.1.118). Catalysed by meromycolic acid enoyl-[acyl-carrier protein] reductase: fabI.
* UDP-glucose <=> D-Glucose 1-phosphate. UTP + D-Glucose 1-phosphate <=> Diphosphate + UDP-glucose (R00289, EC 2.7.7.9). Catalysed by UTP--glucose-1-phosphate uridylyltransferase: galU (F1D97_06475).
* D-Fructose <=> D-Fructose 6-phosphate. ATP + D-Fructose <=> ADP + D-Fructose 6-phosphate (R00760, EC 2.7.1.4). Catalysed by fructokinase: F1D97_07070.
* Sucrose <=> D-Fructose. Sucrose + H2O <=> D-Fructose + D-Glucose (R00801, EC 3.2.1.20). Catalysed by alpha-glucosidase: F1D97_13690, F1D97_13715.
* UDP-glucose <=> alpha,alpha'-Trehalose 6-phosphate. UDP-glucose + alpha-D-Glucose 6-phosphate <=> UDP + alpha,alpha'-Trehalose 6-phosphate (R02737, EC 2.4.1.15). Catalysed by trehalose 6-phosphate synthase: F1D97_05625.
* alpha,alpha'-Trehalose 6-phosphate <=> alpha,alpha-Trehalose. alpha,alpha'-Trehalose 6-phosphate + H2O <=> alpha,alpha-Trehalose + Orthophosphate (R02778, EC 3.1.3.12). Catalysed by trehalose 6-phosphate phosphatase: otsB (F1D97_05620).
* (S)-3-Methyl-2-oxopentanoic acid + Enzyme N6-(lipoyl)lysine <=> [Dihydrolipoyllysine-residue (2-methylpropanoyl)transferase] S-(2-methylbutanoyl)dihydrolipoyllysine + CO2 (R04225, EC 1.2.4.4). Catalysed by 2-oxoisovalerate dehydrogenase E1 component subunit alpha: pdhA (F1D97_02845); 2-oxoisovalerate dehydrogenase E1 component subunit beta: F1D97_02840.
* Prephytoene diphosphate <=> all-trans-Phytoene + Diphosphate (R07270, EC 2.5.1.32). Catalysed by 15-cis-phytoene synthase: F1D97_12320.
* Enzyme N6-(dihydrolipoyl)lysine + NAD+ <=> Enzyme N6-(lipoyl)lysine + NADH + H+ (R07618, EC 1.8.1.4). Catalysed by dihydrolipoyl dehydrogenase: lpdA.
* Long-chain acyl-[acyl-carrier protein] + NAD+ <=> Long-chain trans-2-enoyl-[acyl-carrier protein] + NADH + H+ (R13261, EC 1.3.1.118). Catalysed by meromycolic acid enoyl-[acyl-carrier protein] reductase: fabI.

Other genes on the map:
* F1D97_13870: pyruvate, phosphate dikinase [K01006; EC 2.7.9.1]
* F1D97_03730: SidA/IucD/PvdA family monooxygenase [K10531; EC 1.14.13.195, 1.14.13.196]

This pathway is Biosynthesis of secondary metabolites - Cellulomonas palmilytica.
KEGG pathway cpal01110

Modules complete in this genome:
* Valine/isoleucine biosynthesis, pyruvate => valine / 2-oxobutanoate => isoleucine (M00019)
* Cysteine biosynthesis, serine => cysteine (M00021)
* C10-C20 isoprenoid biosynthesis, bacteria (M00364)
* C10-C20 isoprenoid biosynthesis, archaea (M00365)
* Histidine biosynthesis, PRPP => histidine (M00026)
* Glyoxylate cycle (M00012)
* Threonine biosynthesis, aspartate => homoserine => threonine (M00018)
* C5 isoprenoid biosynthesis, non-mevalonate pathway (M00096)
* Leucine biosynthesis, 2-oxoisovalerate => 2-oxoisocaproate (M00432)
* Siroheme biosynthesis, glutamyl-tRNA => siroheme (M00846)
* dTDP-L-Rha biosynthesis, Glc-1P => dTDP-L-Rha (M00793)
* Deferoxamine biosynthesis, lysine => deferoxamine E/B (M01053)
* Ornithine-ammonia cycle (M00978)

Related pathways:
* Glycolysis / Gluconeogenesis; Citrate cycle (TCA cycle); Pentose phosphate pathway; Ascorbate and aldarate metabolism; Ubiquinone and other terpenoid-quinone biosynthesis; Arginine biosynthesis; Purine metabolism; Alanine, aspartate and glutamate metabolism; Glycine, serine and threonine metabolism; Monobactam biosynthesis; Cysteine and methionine metabolism; Valine, leucine and isoleucine degradation; Valine, leucine and isoleucine biosynthesis; Lysine biosynthesis; Penicillin and cephalosporin biosynthesis; Carbapenem biosynthesis; Histidine metabolism; Tryptophan metabolism; Phenylalanine, tyrosine and tryptophan biosynthesis; Novobiocin biosynthesis; Phenazine biosynthesis; Cyanoamino acid metabolism; Starch and sucrose metabolism; Streptomycin biosynthesis; Polyketide sugar unit biosynthesis; Acarbose and validamycin biosynthesis; Glycerophospholipid metabolism; alpha-Linolenic acid metabolism; Glyoxylate and dicarboxylate metabolism; Butanoate metabolism; Riboflavin metabolism; Pantothenate and CoA biosynthesis; Porphyrin metabolism; Terpenoid backbone biosynthesis; Carotenoid biosynthesis; Biosynthesis of various plant secondary metabolites; Biosynthesis of siderophore group nonribosomal peptides; Biosynthesis of enediyne antibiotics
